A KEGG organism pathway
Organism: Burkholderia lata (Prokaryotes > Bacteria > Betaproteobacteria > Burkholderia) (part 12 of 12)
The steps and any description are KEGG's general ones. This genome's genes are matched to them by orthology.

Further reactions
* L-Selenocysteine <=> L-Alanine + Hydrogen selenide. L-Selenocysteine + Reduced acceptor <=> Hydrogen selenide + L-Alanine + Acceptor (R03599, EC 4.4.1.16). Catalysed by cysteine desulfurase / selenocysteine lyase: Bcep18194_B2622.
* Hydrogen selenide <=> Selenophosphoric acid. ATP + Hydrogen selenide + H2O <=> AMP + Selenophosphoric acid + Orthophosphate (R03595, EC 2.7.9.3). Catalysed by selenide, water dikinase: Bcep18194_B0287.
* Selenophosphoric acid <=> L-Selenocysteinyl-tRNA(Sec). L-Seryl-tRNA(Sec) + Selenophosphoric acid <=> L-Selenocysteinyl-tRNA(Sec) + Orthophosphate (R08219, EC 2.9.1.1). Catalysed by L-seryl-tRNA(Ser) seleniumtransferase: Bcep18194_B2096.
* Glutaminyl-tRNA <=> L-Glutamine. ATP + L-Glutamine + tRNA(Gln) <=> AMP + Diphosphate + Glutaminyl-tRNA (R03652, EC 6.1.1.18). Catalysed by glutaminyl-tRNA synthetase: Bcep18194_A4549.
* 5,6-Dihydroxyindole <=> Indole-5,6-quinone. 2 5,6-Dihydroxyindole + Oxygen <=> 2 Indole-5,6-quinone + 2 H2O (R04884, EC 1.14.18.1). Catalysed by tyrosinase: Bcep18194_C6986.
* 2-Dehydro-3-deoxy-L-fuconate <=> L-Fuconate. L-Fuconate <=> 2-Dehydro-3-deoxy-L-fuconate + H2O (R03688, EC 4.2.1.68). Catalysed by L-fuconate dehydratase: Bcep18194_B0622.
* Aminoacetone <=> Methylglyoxal. Aminoacetone + H2O + Oxygen <=> Methylglyoxal + Ammonia + Hydrogen peroxide (R02529, EC 1.4.3.4). Catalysed by monoamine oxidase: Bcep18194_C6829, Bcep18194_C6833.
* Phylloquinone <=> Phylloquinol. Phylloquinone + NADH + H+ <=> Phylloquinol + NAD+ (R03816, EC 1.6.5.2). Catalysed by NAD(P)H dehydrogenase (quinone): Bcep18194_B2332; NAD(P)H dehydrogenase (quinone): Bcep18194_A3414, Bcep18194_A4600, Bcep18194_B2749, Bcep18194_C7634; NAD(P)H dehydrogenase (quinone): Bcep18194_B2980.
* Glutaminyl-tRNA <=> L-Glutamyl-tRNA(Gln). Glutaminyl-tRNA + L-Glutamate + Orthophosphate + ADP <=> L-Glutamyl-tRNA(Gln) + L-Glutamine + ATP + H2O (R03905, EC 6.3.5.7). Catalysed by aspartyl-tRNA(Asn)/glutamyl-tRNA(Gln) amidotransferase subunit A: Bcep18194_A4134, Bcep18194_A6459; aspartyl-tRNA(Asn)/glutamyl-tRNA(Gln) amidotransferase subunit B: Bcep18194_A6458; aspartyl-tRNA(Asn)/glutamyl-tRNA(Gln) amidotransferase subunit C: Bcep18194_A6460.
* 2',3'-Cyclic CMP <=> 3'-CMP. 2',3'-Cyclic CMP + H2O <=> 3'-CMP (R03929, EC 3.1.4.16). Catalysed by 2',3'-cyclic-nucleotide 2'-phosphodiesterase / 3'-nucleotidase: Bcep18194_A6244.
* 3'-CMP <=> Cytidine. 3'-CMP + H2O <=> Cytidine + Orthophosphate (R02370, EC 3.1.3.6). Catalysed by 2',3'-cyclic-nucleotide 2'-phosphodiesterase / 3'-nucleotidase: Bcep18194_A6244; 5'/3'-nucleotidase: Bcep18194_A5124, Bcep18194_B2902.
* 2-Hydroxyglutarate <=> 2-Hydroxyglutaryl-CoA. Acetyl-CoA + 2-Hydroxyglutarate <=> Acetate + 2-Hydroxyglutaryl-CoA (R04000, EC 2.8.3.12). Catalysed by glutaconate CoA-transferase, subunit B: Bcep18194_B1433.
* 3-Hydroxyisovaleryl-CoA <=> 3-Methylcrotonyl-CoA. 3-Hydroxyisovaleryl-CoA <=> 3-Methylcrotonyl-CoA + H2O (R04137, EC 4.2.1.17). Catalysed by enoyl-CoA hydratase: Bcep18194_A3631; 3-hydroxyacyl-CoA dehydrogenase / enoyl-CoA hydratase / 3-hydroxybutyryl-CoA epimerase: Bcep18194_C7186.
* 2-Aminoethylphosphonate <=> Phosphonoacetaldehyde. 2-Aminoethylphosphonate + Pyruvate <=> Phosphonoacetaldehyde + L-Alanine (R04152, EC 2.6.1.37). Catalysed by 2-aminoethylphosphonate-pyruvate transaminase: Bcep18194_A6497, Bcep18194_B0347, Bcep18194_B1916.
* Globoside <=> alpha-D-Galactosyl-(1->4)-beta-D-galactosyl-(1->4)-beta-D-glucosyl-(1<->1)-ceramide. alpha-D-Galactosyl-(1->4)-beta-D-galactosyl-(1->4)-beta-D-glucosyl-(1<->1)-ceramide + N-Acetyl-D-galactosamine <=> Globoside + H2O (R04184, EC 3.2.1.52). Catalysed by hexosaminidase: Bcep18194_A6150.
* (2S,3S)-3-Hydroxy-2-methylbutanoyl-CoA <=> 2-Methylacetoacetyl-CoA. (2S,3S)-3-Hydroxy-2-methylbutanoyl-CoA + NAD+ <=> 2-Methylacetoacetyl-CoA + NADH + H+ (R04203, EC 1.1.1.35). Catalysed by 3-hydroxyacyl-CoA dehydrogenase / enoyl-CoA hydratase / 3-hydroxybutyryl-CoA epimerase: Bcep18194_C7186.
* (2S,3S)-3-Hydroxy-2-methylbutanoyl-CoA <=> 2-Methylbut-2-enoyl-CoA. (2S,3S)-3-Hydroxy-2-methylbutanoyl-CoA <=> 2-Methylbut-2-enoyl-CoA + H2O (R04204, EC 4.2.1.17). Catalysed by enoyl-CoA hydratase: Bcep18194_A3631; 3-hydroxyacyl-CoA dehydrogenase / enoyl-CoA hydratase / 3-hydroxybutyryl-CoA epimerase: Bcep18194_C7186.
* 2-Methylbut-2-enoyl-CoA <=> (S)-2-Methylbutanoyl-CoA. (S)-2-Methylbutanoyl-CoA + Acceptor <=> 2-Methylbut-2-enoyl-CoA + Reduced acceptor (R03172, EC 1.3.8.7). Catalysed by acyl-CoA dehydrogenase: Bcep18194_A4816, Bcep18194_B1805, Bcep18194_B2643, Bcep18194_B3035, Bcep18194_C6743, Bcep18194_C6744, Bcep18194_C7126, Bcep18194_C7184, Bcep18194_C7290, Bcep18194_C7297, Bcep18194_C7425.
* O-1-Alk-1-enyl-2-acyl-sn-glycero-3-phosphoethanolamine <=> 1-Alkenyl-2-acylglycerol. O-1-Alk-1-enyl-2-acyl-sn-glycero-3-phosphoethanolamine + H2O <=> 1-Alkenyl-2-acylglycerol + Ethanolamine phosphate (R07381, EC 3.1.4.3). Catalysed by phospholipase C: Bcep18194_A4278, Bcep18194_A6306, Bcep18194_A6500, Bcep18194_B0123, Bcep18194_B0302, Bcep18194_B0428, Bcep18194_B1454, Bcep18194_B1674, Bcep18194_B2801, Bcep18194_C7529.
* 4-Carboxy-4-hydroxy-2-oxoadipate <=> (1E)-4-Oxobut-1-ene-1,2,4-tricarboxylate. 4-Carboxy-4-hydroxy-2-oxoadipate <=> (1E)-4-Oxobut-1-ene-1,2,4-tricarboxylate + H2O (R04478, EC 4.2.1.83). Catalysed by 4-oxalmesaconate hydratase: Bcep18194_C7570.
* N-Acetyl-D-galactosaminyl-(N-acetylneuraminyl)-D-galactosyl-D-glucosylceramide <=> GM3. N-Acetyl-D-galactosaminyl-(N-acetylneuraminyl)-D-galactosyl-D-glucosylceramide + H2O <=> GM3 + N-Acetyl-D-galactosamine (R04586, EC 3.2.1.52). Catalysed by hexosaminidase: Bcep18194_A6150.
* 3-(3-Hydroxyphenyl)propanoic acid <=> 3-(2,3-Dihydroxyphenyl)propanoate. 3-(3-Hydroxyphenyl)propanoic acid + Oxygen + NADH + H+ <=> 3-(2,3-Dihydroxyphenyl)propanoate + H2O + NAD+ (R06786, EC 1.14.13.127). Catalysed by 3-(3-hydroxy-phenyl)propionate hydroxylase: Bcep18194_A3910, Bcep18194_A4123, Bcep18194_A4483.
* Phenylpropanoate <=> cis-3-(Carboxy-ethyl)-3,5-cyclo-hexadiene-1,2-diol. Phenylpropanoate + Oxygen + NADH + H+ <=> cis-3-(Carboxy-ethyl)-3,5-cyclo-hexadiene-1,2-diol + NAD+ (R06782, EC 1.14.12.19). Catalysed by 3-phenylpropionate/trans-cinnamate dioxygenase ferredoxin reductase component: Bcep18194_A6008, Bcep18194_B1115; 3-phenylpropionate/trans-cinnamate dioxygenase ferredoxin component: Bcep18194_A6009, Bcep18194_B1103.
* 5-Hydroxyindoleacetaldehyde <=> 5-Hydroxyindoleacetate. 5-Hydroxyindoleacetaldehyde + NAD+ + H2O <=> 5-Hydroxyindoleacetate + H+ + NADH (R04903, EC 1.2.1.3). Catalysed by aldehyde dehydrogenase (NAD+): Bcep18194_A5054, Bcep18194_A5745, Bcep18194_B1170, Bcep18194_C6785, Bcep18194_C7278, Bcep18194_C7305, Bcep18194_C7342, Bcep18194_C7485, Bcep18194_C7546.
* 5-Hydroxykynurenamine <=> 4,6-Dihydroxyquinoline. 5-Hydroxykynurenamine + H2O + Oxygen <=> 4,6-Dihydroxyquinoline + Ammonia + Hydrogen peroxide + H2O (R04908, EC 1.4.3.4). Catalysed by monoamine oxidase: Bcep18194_C6829, Bcep18194_C6833.
* L-Selenocystathionine <=> Selenohomocysteine. L-Selenocystathionine + H2O <=> Selenohomocysteine + Ammonia + Pyruvate (R04941, EC 4.4.1.13). Catalysed by cysteine-S-conjugate beta-lyase: Bcep18194_A5078, Bcep18194_B0833.
* Selenohomocysteine <=> L-Selenomethionine. Selenohomocysteine + 5-Methyltetrahydropteroyltri-L-glutamate <=> L-Selenomethionine + Tetrahydropteroyltri-L-glutamate (R09365, EC 2.1.1.13, 2.1.1.14). Catalysed by 5-methyltetrahydrofolate--homocysteine methyltransferase: Bcep18194_A6259, Bcep18194_A6260; 5-methyltetrahydropteroyltriglutamate--homocysteine methyltransferase: Bcep18194_B0362, Bcep18194_C7369.
* L-Selenomethionine <=> Methaneselenol. L-Selenomethionine + H2O <=> Methaneselenol + Ammonia + 2-Oxobutanoate (R04770, EC 4.4.1.11). Catalysed by methionine-gamma-lyase: Bcep18194_B2807.
* L-Selenomethionine <=> Selenomethionyl-tRNA(Met). ATP + L-Selenomethionine + tRNA(Met) <=> AMP + Diphosphate + Selenomethionyl-tRNA(Met) (R04773, EC 6.1.1.10). Catalysed by methionyl-tRNA synthetase: Bcep18194_A5768.
* GA2 <=> Lactosylceramide. GA2 + H2O <=> Lactosylceramide + N-Acetyl-D-galactosamine (R03492, EC 3.2.1.52). Catalysed by hexosaminidase: Bcep18194_A6150.
* 2',3'-Cyclic GMP <=> Guanosine 3'-phosphate. 2',3'-Cyclic GMP + H2O <=> Guanosine 3'-phosphate (R05135, EC 3.1.4.16). Catalysed by 2',3'-cyclic-nucleotide 2'-phosphodiesterase / 3'-nucleotidase: Bcep18194_A6244.
* Guanosine 3'-phosphate <=> Guanosine. Guanosine 3'-phosphate + H2O <=> Guanosine + Orthophosphate (R02148, EC 3.1.3.6). Catalysed by 2',3'-cyclic-nucleotide 2'-phosphodiesterase / 3'-nucleotidase: Bcep18194_A6244; 5'/3'-nucleotidase: Bcep18194_A5124, Bcep18194_B2902.
* trans-3-Chloroacrylic acid <=> trans-3-Chloroallyl aldehyde. trans-3-Chloroallyl aldehyde + H2O <=> trans-3-Chloroacrylic acid + 2 H+ (R05237, EC 1.2.1.3). Catalysed by aldehyde dehydrogenase (NAD+): Bcep18194_A5054, Bcep18194_A5745, Bcep18194_B1170, Bcep18194_C6785, Bcep18194_C7278, Bcep18194_C7305, Bcep18194_C7342, Bcep18194_C7485, Bcep18194_C7546.
* trans-3-Chloroallyl aldehyde <=> trans-3-Chloro-2-propene-1-ol. trans-3-Chloro-2-propene-1-ol + NAD+ <=> trans-3-Chloroallyl aldehyde + NADH + H+ (R05233, EC 1.1.1.1). Catalysed by S-(hydroxymethyl)glutathione dehydrogenase / alcohol dehydrogenase: Bcep18194_A5935.
* cis-3-Chloroacrylic acid <=> cis-3-Chloroallyl aldehyde. cis-3-Chloroallyl aldehyde + H2O <=> cis-3-Chloroacrylic acid + 2 H+ (R05238, EC 1.2.1.3). Catalysed by aldehyde dehydrogenase (NAD+): Bcep18194_A5054, Bcep18194_A5745, Bcep18194_B1170, Bcep18194_C6785, Bcep18194_C7278, Bcep18194_C7305, Bcep18194_C7342, Bcep18194_C7485, Bcep18194_C7546.
* cis-3-Chloroallyl aldehyde <=> cis-3-Chloro-2-propene-1-ol. cis-3-Chloro-2-propene-1-ol + NAD+ <=> cis-3-Chloroallyl aldehyde + NADH + H+ (R05234, EC 1.1.1.1). Catalysed by S-(hydroxymethyl)glutathione dehydrogenase / alcohol dehydrogenase: Bcep18194_A5935.
* Chloroacetic acid <=> Chloroacetaldehyde. Chloroacetaldehyde + NAD+ + H2O <=> Chloroacetic acid + NADH + H+ (R05286, EC 1.2.1.3). Catalysed by aldehyde dehydrogenase (NAD+): Bcep18194_A5054, Bcep18194_A5745, Bcep18194_B1170, Bcep18194_C6785, Bcep18194_C7278, Bcep18194_C7305, Bcep18194_C7342, Bcep18194_C7485, Bcep18194_C7546.
* Chloroacetic acid <=> Glycolate. Chloroacetic acid + H2O <=> Glycolate + Hydrochloric acid (R05287, EC 3.8.1.2, 3.8.1.3). Catalysed by 2-haloacid dehalogenase: Bcep18194_A3603, Bcep18194_A5360, Bcep18194_B2027; haloacetate dehalogenase: Bcep18194_A6314.
* Adipyl-CoA <=> 5-Carboxy-2-pentenoyl-CoA. Adipyl-CoA + FAD <=> 5-Carboxy-2-pentenoyl-CoA + FADH2 (R06943, EC 1.3.99.-). Catalysed by acyl-CoA dehydrogenase: Bcep18194_C7329.
* 2-Chloromaleylacetate <=> 2-Maleylacetate. 2-Chloromaleylacetate + NADH <=> 2-Maleylacetate + NAD+ + Cl- (R05355, EC 1.3.1.32). Catalysed by maleylacetate reductase: Bcep18194_A4484, Bcep18194_B2737.
* cis-2-Chloro-4-carboxymethylenebut-2-en-1,4-olide <=> 2-Chloromaleylacetate. cis-2-Chloro-4-carboxymethylenebut-2-en-1,4-olide + H2O <=> 2-Chloromaleylacetate (R05511, EC 3.1.1.45). Catalysed by carboxymethylenebutenolidase: Bcep18194_A3379, Bcep18194_B2216, Bcep18194_C6610, Bcep18194_C7069, Bcep18194_C7177.
* 4-Chlorocatechol <=> 5-Chloro-2-hydroxymuconic semialdehyde. 4-Chlorocatechol + Oxygen <=> 5-Chloro-2-hydroxymuconic semialdehyde (R05406, EC 1.13.11.2). Catalysed by catechol 2,3-dioxygenase: Bcep18194_B1182, Bcep18194_B2964.
* D-Arabitol <=> D-Xylulose. D-Arabitol + NAD+ <=> D-Xylulose + NADH + H+ (R05604, EC 1.1.1.11). Catalysed by D-arabinitol 4-dehydrogenase: Bcep18194_A5916.
* D-Galactarate <=> 5-Dehydro-4-deoxy-D-glucarate. D-Galactarate <=> 5-Dehydro-4-deoxy-D-glucarate + H2O (R05608, EC 4.2.1.42). Catalysed by galactarate dehydratase: Bcep18194_B0333.
* Cobalt-precorrin 3 <=> Cobalt-precorrin 4. Cobalt-precorrin 3 + S-Adenosyl-L-methionine <=> Cobalt-precorrin 4 + S-Adenosyl-L-homocysteine (R05809, EC 2.1.1.131). Catalysed by cobalt-precorrin 5A hydrolase / cobalt-factor III methyltransferase / precorrin-3B C17-methyltransferase: Bcep18194_A4821.
* L-Allothreonine <=> Glycine. L-Allothreonine <=> Glycine + Acetaldehyde (R06171, EC 4.1.2.48). Catalysed by threonine aldolase: Bcep18194_B0178.
* (R,R)-Tartaric acid <=> 2-Hydroxy-3-oxosuccinate. (R,R)-Tartaric acid + NAD+ <=> 2-Hydroxy-3-oxosuccinate + NADH + H+ (R06180, EC 1.1.1.93). Catalysed by tartrate dehydrogenase/decarboxylase / D-malate dehydrogenase: Bcep18194_B3173.
* 2-Fluorobenzoate <=> 2-Fluorocyclohexadiene-cis,cis-1,2-diol-1-carboxylate. 2-Fluorobenzoate + NADH + H+ + Oxygen <=> 2-Fluorocyclohexadiene-cis,cis-1,2-diol-1-carboxylate + NAD+ (R08100, EC 1.14.12.10). Catalysed by benzoate/toluate 1,2-dioxygenase subunit alpha: Bcep18194_C7046; benzoate/toluate 1,2-dioxygenase subunit beta: Bcep18194_C7047; benzoate/toluate 1,2-dioxygenase reductase component: Bcep18194_C7048.
* 3-Fluorobenzoate <=> 5-Fluorocyclohexadiene-cis,cis-1,2-diol-1-carboxylate. 3-Fluorobenzoate + NADH + H+ + Oxygen <=> 5-Fluorocyclohexadiene-cis,cis-1,2-diol-1-carboxylate + NAD+ (R08109, EC 1.14.12.10). Catalysed by benzoate/toluate 1,2-dioxygenase subunit alpha: Bcep18194_C7046; benzoate/toluate 1,2-dioxygenase subunit beta: Bcep18194_C7047; benzoate/toluate 1,2-dioxygenase reductase component: Bcep18194_C7048.
* 5-Fluorocyclohexadiene-cis,cis-1,2-diol-1-carboxylate <=> 4-Fluorocatechol. 5-Fluorocyclohexadiene-cis,cis-1,2-diol-1-carboxylate + NAD+ <=> 4-Fluorocatechol + NADH + CO2 + H+ (R08112, EC 1.3.1.25). Catalysed by dihydroxycyclohexadiene carboxylate dehydrogenase: Bcep18194_C7049.
* 4-Fluorocatechol <=> 3-Fluoro-cis,cis-muconate. 4-Fluorocatechol + Oxygen <=> 3-Fluoro-cis,cis-muconate (R08115, EC 1.13.11.1). Catalysed by catechol 1,2-dioxygenase: Bcep18194_B2329, Bcep18194_C7045.
* 3-Fluoro-cis,cis-muconate <=> 4-Fluoromuconolactone (R08116, EC 5.5.1.1). Catalysed by muconate cycloisomerase: Bcep18194_B2328, Bcep18194_C7044.
* 4-Fluoromuconolactone <=> 2-Maleylacetate. 4-Fluoromuconolactone + H2O <=> 2-Maleylacetate + Hydrofluoric acid (R08121, EC 3.1.1.45). Catalysed by carboxymethylenebutenolidase: Bcep18194_A3379, Bcep18194_B2216, Bcep18194_C6610, Bcep18194_C7069, Bcep18194_C7177.
* 4-Fluorobenzoate <=> 4-Fluorocyclohexadiene-cis,cis-1,2-diol-1-carboxylate. 4-Fluorobenzoate + NADH + H+ + Oxygen <=> 4-Fluorocyclohexadiene-cis,cis-1,2-diol-1-carboxylate + NAD+ (R08110, EC 1.14.12.10). Catalysed by benzoate/toluate 1,2-dioxygenase subunit alpha: Bcep18194_C7046; benzoate/toluate 1,2-dioxygenase subunit beta: Bcep18194_C7047; benzoate/toluate 1,2-dioxygenase reductase component: Bcep18194_C7048.
* 4-Fluorocyclohexadiene-cis,cis-1,2-diol-1-carboxylate <=> 4-Fluorocatechol. 4-Fluorocyclohexadiene-cis,cis-1,2-diol-1-carboxylate + NAD+ <=> 4-Fluorocatechol + NADH + CO2 + H+ (R08113, EC 1.3.1.25). Catalysed by dihydroxycyclohexadiene carboxylate dehydrogenase: Bcep18194_C7049.
* Ethanol <=> Acetaldehyde. Ethanol + Ubiquinone <=> Acetaldehyde + Ubiquinol (R09479, EC 1.1.5.5). Catalysed by alcohol dehydrogenase (quinone), cytochrome c subunit: Bcep18194_B1601, Bcep18194_B1792.
* FADH2 <=> FAD. FADH2 + NAD+ <=> FAD + NADH + H+ (R09748, EC 1.5.1.36). Catalysed by flavin reductase (NADH): Bcep18194_B2506.
* Reduced riboflavin <=> Riboflavin. Reduced riboflavin + NAD+ <=> Riboflavin + NADH + H+ (R09750, EC 1.5.1.36). Catalysed by flavin reductase (NADH): Bcep18194_B2506.
* 1D-chiro-Inositol <=> 1-Keto-D-chiro-inositol. 1D-chiro-Inositol + NAD+ <=> 1-Keto-D-chiro-inositol + NADH + H+ (R09951, EC 1.1.1.369). Catalysed by myo-inositol 2-dehydrogenase / D-chiro-inositol 1-dehydrogenase: Bcep18194_A4572, Bcep18194_A6014.
* 1-Keto-D-chiro-inositol <=> 2,4,6/3,5-Pentahydroxycyclohexanone (R09952, EC 5.3.99.11). Catalysed by 2-keto-myo-inositol isomerase: Bcep18194_A6013.
* Linamarin <=> Acetone cyanohydrin. Linamarin + H2O <=> Acetone cyanohydrin + beta-D-Glucose (R10040, EC 3.2.1.21). Catalysed by beta-glucosidase: Bcep18194_B1822, Bcep18194_C6710.
* 2-Dehydro-3-deoxy-L-fuconate <=> 2,4-Diketo-3-deoxy-L-fuconate. 2-Dehydro-3-deoxy-L-fuconate + NAD+ <=> 2,4-Diketo-3-deoxy-L-fuconate + NADH + H+ (R10690, EC 1.1.1.434). Catalysed by 2-dehydro-3-deoxy-L-fuconate 4-dehydrogenase: Bcep18194_B0620.
* L-Allothreonine <=> L-2-Amino-3-oxobutanoic acid. L-Allothreonine + NADP+ <=> L-2-Amino-3-oxobutanoic acid + NADPH + H+ (R10851, EC 1.1.1.381). Catalysed by 3-hydroxy acid dehydrogenase / malonic semialdehyde reductase: Bcep18194_A3894.
* (S)-2-Aminobutanoate <=> 2-Oxobutanoate. (S)-2-Aminobutanoate + 2-Oxoglutarate <=> 2-Oxobutanoate + L-Glutamate (R10991, EC 2.6.1.42). Catalysed by branched-chain amino acid aminotransferase: Bcep18194_A5962.
* (S)-2-Aminobutanoate <=> gamma-L-Glutamyl-L-2-aminobutyrate. ATP + L-Glutamate + (S)-2-Aminobutanoate <=> ADP + Orthophosphate + gamma-L-Glutamyl-L-2-aminobutyrate (R10993, EC 6.3.2.2). Catalysed by glutamate---cysteine ligase: Bcep18194_A6193, Bcep18194_A6505.
* gamma-L-Glutamyl-L-2-aminobutyrate <=> Ophthalmate. ATP + gamma-L-Glutamyl-L-2-aminobutyrate + Glycine <=> ADP + Orthophosphate + Ophthalmate (R10994, EC 6.3.2.3). Catalysed by glutathione synthase: Bcep18194_A6192.
* H. pylori KDO2-lipid IVA <=> Stearoyl-KDO2-lipid IVA. Octadecanoyl-[acyl-carrier protein] + H. pylori KDO2-lipid IVA <=> Stearoyl-KDO2-lipid IVA + Acyl-carrier protein (R12193, EC 2.3.1.-). Catalysed by Kdo2-lipid IVA lauroyltransferase/acyltransferase: Bcep18194_A6432.
* Acyl-[acyl-carrier protein] <=> Acyl phosphate. Acyl-[acyl-carrier protein] + Orthophosphate <=> Acyl phosphate + Acyl-carrier protein (R12240, EC 2.3.1.274). Catalysed by phosphate acyltransferase: Bcep18194_A4232.
* Daidzin <=> Daidzein. Daidzin + H2O <=> Daidzein + beta-D-Glucose (R13051, EC 3.2.1.21). Catalysed by beta-glucosidase: Bcep18194_B1822, Bcep18194_C6710.
* beta-L-Fucopyranose <=> L-Fucono-1,5-lactone. beta-L-Fucopyranose + NADP+ <=> L-Fucono-1,5-lactone + NADPH + H+ (R13105, EC 1.1.1.435). Catalysed by L-fucose dehydrogenase: Bcep18194_B0623.
* D-Cysteate <=> Pyruvate. D-Cysteate + H2O <=> Pyruvate + HSO3- + Ammonia (R13759). Catalysed by L-cysteate sulfo-lyase: Bcep18194_C6869.
* Acyl-[acyl-carrier protein] + Malonyl-[acyl-carrier protein] <=> 3-Oxoacyl-[acyl-carrier protein] + CO2 + Acyl-carrier protein (R02768, EC 2.3.1.179, 2.3.1.41). Catalysed by 3-oxoacyl-[acyl-carrier-protein] synthase I: Bcep18194_A6096; 3-oxoacyl-[acyl-carrier-protein] synthase II: Bcep18194_A4237, Bcep18194_B1918, Bcep18194_C6697.

Other genes on the map
* Bcep18194_A3539: Ubiquinol-cytochrome c reductase, iron-sulfur subunit [K00411; EC 7.1.1.8]
* Bcep18194_A3540: Cytochrome b/b6-like protein [K00412]
* Bcep18194_A3541: Cytochrome c1 [K00413]
* Bcep18194_A5014: Cyd operon protein YbgT [K00424; EC 7.1.1.7]
* Bcep18194_A6149: Cyd operon protein YbgT [K00424; EC 7.1.1.7]
* Bcep18194_A5839: Fatty acid desaturase [K00507; EC 1.14.19.1]
* Bcep18194_B0101: hypothetical protein [K01822; EC 5.3.3.1]
* Bcep18194_A3282: H+-transporting two-sector ATPase, A subunit [K02108]
* Bcep18194_A3284: ATP synthase F0 subcomplex B subunit [K02109]
* Bcep18194_A3283: ATP synthase F0, C subunit [K02110]
* Bcep18194_A3286: ATP synthase F1 subcomplex alpha subunit [K02111; EC 7.1.2.2, 7.2.2.1]
* Bcep18194_A3288: ATP synthase F1 subcomplex beta subunit [K02112; EC 7.1.2.2, 7.2.2.1]
* Bcep18194_A3285: ATP synthase F1 subcomplex delta subunit [K02113]
* Bcep18194_A3289: ATP synthase F1 subcomplex epsilon subunit [K02114]
* Bcep18194_A3287: ATP synthase F1 subcomplex gamma subunit [K02115]
* Bcep18194_A6174: Cytochrome c oxidase assembly protein CtaG/Cox11 [K02258]
* Bcep18194_A6175: Cytochrome-c oxidase [K02274; EC 7.1.1.9]
* Bcep18194_B1403: Cytochrome c oxidase, subunit I [K02274; EC 7.1.1.9]
* Bcep18194_C7361: Cytochrome-c oxidase [K02274; EC 7.1.1.9]
* Bcep18194_A6176: Cytochrome c oxidase, subunit II [K02275; EC 7.1.1.9]
* Bcep18194_B1402: Cytochrome c oxidase, subunit II [K02275; EC 7.1.1.9]
* Bcep18194_C7362: Cytochrome c oxidase, subunit II [K02275; EC 7.1.1.9]
* Bcep18194_A6172: Cytochrome c oxidase, subunit III [K02276; EC 7.1.1.9]
* Bcep18194_C7359: Heme/copper-type cytochrome/quinol oxidase subunit 3-like protein [K02276; EC 7.1.1.9]
* Bcep18194_C7360: Heme/copper-type cytochrome/quinol oxidase subunit 3-like protein [K02276; EC 7.1.1.9]
* Bcep18194_C7358: small integral membrane protein [K02277; EC 7.1.1.9]
* Bcep18194_A5374: cytochrome bo3 quinol oxidase subunit 3 [K02299]
* Bcep18194_A5373: cytochrome bo3 quinol oxidase subunit 4 [K02300]
* Bcep18194_B0335: RbsD or FucU transport associated protein [K02431; EC 5.1.3.29]
* Bcep18194_B2965: Ferredoxin [K02639]
* Bcep18194_A4000: Lipopolysaccharide heptosyltransferase I [K02841; EC 2.4.99.23]
* Bcep18194_A4092: Lipopolysaccharide heptosyltransferase I [K02841; EC 2.4.99.23]
* Bcep18194_A5964: Lipopolysaccharide heptosyltransferase II [K02843; EC 2.4.99.24]
* Bcep18194_A5652: O-antigen polymerase [K02847; EC 2.4.99.26]
* Bcep18194_A5653: Glycosyl transferase, family 9 [K02849; EC 2.4.99.25]
* Bcep18194_A3639: peptidoglycan synthetase FtsI [K03587; EC 3.4.16.4]
* Bcep18194_B1788: peptidoglycan synthetase FtsI [K03587; EC 3.4.16.4]
* Bcep18194_A3696: Monofunctional biosynthetic peptidoglycan transglycosylase [K03814; EC 2.4.99.28]
* Bcep18194_B0420: Rieske (2Fe-2S) protein [K03862; EC 1.14.13.82]
* Bcep18194_B0419: Ferredoxin/Oxidoreductase FAD/NAD(P)-binding protein [K03863]
* Bcep18194_C6765: ferredoxin-NADPH reductase [K03863]
* Bcep18194_C7699: Ferredoxin [K03863]
* Bcep18194_B0999: FAD-dependent pyridine nucleotide-disulfide oxidoreductase [K03885; EC 1.6.5.9]
* Bcep18194_B2217: NADH dehydrogenase [K03885; EC 1.6.5.9]
* Bcep18194_B2936: FAD-dependent pyridine nucleotide-disulfide oxidoreductase [K03885; EC 1.6.5.9]
* Bcep18194_B2984: NADH dehydrogenase, FAD-containing subunit [K03885; EC 1.6.5.9]
* Bcep18194_A3486: Penicillin-binding protein 1A [K05366; EC 2.4.99.28, 3.4.16.4]
* Bcep18194_A5259: Penicillin-binding protein 1A [K05366; EC 2.4.99.28, 3.4.16.4]
* Bcep18194_B0214: Penicillin-binding protein 1A [K05366; EC 2.4.99.28, 3.4.16.4]
* Bcep18194_B0392: Peptidoglycan glycosyltransferase [K05366; EC 2.4.99.28, 3.4.16.4]
* Bcep18194_B1659: Peptidoglycan glycosyltransferase [K05366; EC 2.4.99.28, 3.4.16.4]
* Bcep18194_B0509: Penicillin-binding protein 1C [K05367; EC 2.4.99.28]
* Bcep18194_B1290: Penicillin-binding protein 1C [K05367; EC 2.4.99.28]
* Bcep18194_A6464: cell elongation-specific peptidoglycan D,D-transpeptidase [K05515; EC 3.4.16.4]
* Bcep18194_A6236: penicillin-binding protein 6, Serine peptidase, MEROPS family S11 [K07258; EC 3.4.16.4]
* Bcep18194_A5950: D-Ala-D-Ala carboxypeptidase PBP3, Serine peptidase, MEROPS family S13 [K07259; EC 3.4.16.4, 3.4.21.-]
* Bcep18194_A3394: Cytochrome c, class I [K08738]
* Bcep18194_A5794: Cytochrome c, class I [K08738]
* Bcep18194_C7662: Cytochrome c, class I [K08738]
* Bcep18194_A4789: Lysine/ornithine N-monooxygenase [K10531; EC 1.14.13.195, 1.14.13.196]
* Bcep18194_B2777: Peptidase C45, acyl-coenzyme A/6-aminopenicillanic acid acyl-transferase [K19200]
* Bcep18194_A3709: hypothetical protein [K21830; EC 3.1.3.75]

The pathway described above: Metabolic pathways - Burkholderia lata
KEGG pathway bur01100

Modules complete in this genome
* Valine/isoleucine biosynthesis, pyruvate => valine / 2-oxobutanoate => isoleucine (M00019)
* Serine biosynthesis, glycerate-3P => serine (M00020)
* Cysteine biosynthesis, serine => cysteine (M00021)
* Shikimate pathway, phosphoenolpyruvate + erythrose-4P => chorismate (M00022)
* Tryptophan biosynthesis, chorismate => tryptophan (M00023)
* Phenylalanine biosynthesis, chorismate => phenylpyruvate => phenylalanine (M00024)
* Tyrosine biosynthesis, chorismate => HPP => tyrosine (M00025)
* Riboflavin biosynthesis, plants and bacteria, GTP => riboflavin/FMN/FAD (M00125)
* Tetrahydrofolate biosynthesis, GTP => THF (M00126)
* Histidine biosynthesis, PRPP => histidine (M00026)
* Ornithine biosynthesis, glutamate => ornithine (M00028)
* Pyrimidine degradation, uracil => beta-alanine, thymine => 3-aminoisobutanoate (M00046)
* De novo purine biosynthesis, PRPP + glutamine => IMP (M00048)
* Adenine ribonucleotide biosynthesis, IMP => ADP,ATP (M00049)
* Guanine ribonucleotide biosynthesis, IMP => GDP,GTP (M00050)
* Pyrimidine ribonucleotide biosynthesis, UMP => UDP/UTP,CDP/CTP (M00052)
* Deoxyribonucleotide biosynthesis, ADP/GDP/CDP/UDP => dATP/dGTP/dCTP/dUTP (M00053)
* Leucine degradation, leucine => acetoacetate + acetyl-CoA (M00036)
* beta-Oxidation, acyl-CoA synthesis (M00086)
* Polyamine biosynthesis, arginine => agmatine => putrescine => spermidine (M00133)
* GABA biosynthesis, eukaryotes, putrescine => GABA (M00135)
* CMP-KDO biosynthesis, ribulose-5P => CMP-KDO (M00063)
* ADP-LDmanHep biosynthesis, sedoheptulose-7P => ADP-LDmanHep (M00064)
* Cytochrome bd ubiquinol oxidase (M00153)
* Tyrosine degradation, tyrosine => homogentisate (M00044)
* Histidine degradation, histidine => N-formiminoglutamate => glutamate (M00045)
* NADH:quinone oxidoreductase, prokaryotes (M00144)
* Succinate dehydrogenase, prokaryotes (M00149)
* Citrate cycle, first carbon oxidation, oxaloacetate => 2-oxoglutarate (M00010)
* Citrate cycle, second carbon oxidation, 2-oxoglutarate => oxaloacetate (M00011)
* Glyoxylate cycle (M00012)
* Glycolysis, core module involving three-carbon compounds (M00002)
* Gluconeogenesis, oxaloacetate => fructose-6P (M00003)
* Pentose phosphate pathway (Pentose phosphate cycle) (M00004)
* PRPP biosynthesis, ribose-5P => PRPP (M00005)
* Pentose phosphate pathway, oxidative phase, glucose-6P => ribulose-5P (M00006)
* NAD biosynthesis, aspartate => quinolinate => NAD (M00115)
* Ubiquinone biosynthesis, prokaryotes, chorismate (+ polyprenyl-PP) => ubiquinol (M00117)
* Glutathione biosynthesis, glutamate => glutathione (M00118)
* Pantothenate biosynthesis, valine/L-aspartate => pantothenate (M00119)
* Pentose phosphate pathway, non-oxidative phase, fructose-6P => ribose-5P (M00007)
* Entner-Doudoroff pathway, glucose-6P => glyceraldehyde-3P + pyruvate (M00008)
* Citrate cycle (TCA cycle, Krebs cycle) (M00009)
* Proline biosynthesis, glutamate => proline (M00015)
* Lysine biosynthesis, succinyl-DAP pathway, aspartate => lysine (M00016)
* Threonine biosynthesis, aspartate => homoserine => threonine (M00018)
* Coenzyme A biosynthesis, pantothenate => CoA (M00120)
* Heme biosynthesis, plants and bacteria, glutamate => heme (M00121)
* Cobalamin biosynthesis, cobyrinate a,c-diamide => cobalamin (M00122)
* Biotin biosynthesis, pimeloyl-ACP/CoA => biotin (M00123)
* Acylglycerol degradation (M00098)
* Assimilatory sulfate reduction, sulfate => H2S (M00176)
* Homoprotocatechuate degradation, homoprotocatechuate => 2-oxohept-3-enedioate (M00533)
* Purine degradation, xanthine => urea (M00546)
* Cytochrome bc1 complex respiratory unit (M00151)
* Cytochrome c oxidase, prokaryotes (M00155)
* Benzene degradation, benzene => catechol (M00548)
* UDP-Glc biosynthesis, Glc => UDP-Glc (M00549)
* Galactonate degradation, De Ley-Doudoroff pathway, galactonate => glycerate-3P (M00552)
* Betaine biosynthesis, choline => betaine (M00555)
* Glycine cleavage system (M00621)
* Cytochrome o ubiquinol oxidase (M00417)
* Benzoate degradation, benzoate => catechol / methylbenzoate => methylcatechol (M00551)
* Anthranilate degradation, anthranilate => catechol (M00637)
* Catechol ortho-cleavage, catechol => 3-oxoadipate (M00568)
* Isoleucine biosynthesis, threonine => 2-oxobutanoate => isoleucine (M00570)
* Catechol meta-cleavage, catechol => acetyl-CoA / 4-methylcatechol => propanoyl-CoA (M00569)
* F-type ATPase, prokaryotes and chloroplasts (M00157)
* Phosphate acetyltransferase-acetate kinase pathway, acetyl-CoA => acetate (M00579)
* Leucine biosynthesis, 2-oxoisovalerate => 2-oxoisocaproate (M00432)
* Fatty acid biosynthesis, initiation (M00082)
* Fatty acid biosynthesis, elongation (M00083)
* CAM (Crassulacean acid metabolism), dark (M00168)
* Pyruvate oxidation, pyruvate => acetyl-CoA (M00307)
* beta-Oxidation (M00087)
* Phosphatidylcholine (PC) biosynthesis, PE => PC (M00091)
* Phosphatidylethanolamine (PE) biosynthesis, PA => PS => PE (M00093)
* Arginine biosynthesis, ornithine => arginine (M00844)
* Pyrrolnitrin biosynthesis, tryptophan => pyrrolnitrin (M00790)
* dTDP-L-Rha biosynthesis, Glc-1P => dTDP-L-Rha (M00793)
* Arginine succinyltransferase pathway, arginine => glutamate (M00879)
* Lipoic acid biosynthesis, plants and bacteria, octanoyl-ACP => dihydrolipoyl-E2/H (M00881)
* Molybdenum cofactor biosynthesis, GTP => molybdenum cofactor (M00880)
* Pyrimidine deoxyribonucleotide biosynthesis, UDP => dTTP (M00938)
* Betaine degradation, bacteria, betaine => pyruvate (M00975)
* Hydroxyproline degradation, trans-4-hydroxy-L-proline => 2-oxoglutarate (M00948)
* Proline degradation, proline => glutamate (M00970)
* Guanine ribonucleotide degradation, GMP => Urate (M00959)
* UDP-GlcNAc biosynthesis, prokaryotes, Fru-6P => UDP-GlcNAc (M00909)
* Adenine ribonucleotide degradation, AMP => Urate (M00958)
* UDP-MurNAc biosynthesis, Fru-6P => UDP-MurNAc (M00995)
* PreQ1 biosynthesis, GTP => 7-Aminomethyl-7-deazaguanine (M00988)
* UDP-Xyl/L-Ara biosynthesis, UDP-Glc => UDP-Xyl => UDP-L-Ala (M00997)
* UDP-MurNAc biosynthesis, anhMurNAc => UDP-MurNAc (M00996)
* Methylcitrate cycle (M00982)
* GDP-Man biosynthesis, Fru-6P => GDP-Man (M01000)
* GDP-6-deoxy-Tal biosynthesis, GDP-Man => GDP-6-deoxy-Tal (M01019)

Related pathways
* Glycolysis / Gluconeogenesis; Citrate cycle (TCA cycle); Pentose phosphate pathway; Pentose and glucuronate interconversions; Fructose and mannose metabolism; Galactose metabolism; Ascorbate and aldarate metabolism; Fatty acid biosynthesis; Fatty acid degradation; Steroid biosynthesis; Secondary bile acid biosynthesis; Ubiquinone and other terpenoid-quinone biosynthesis; Oxidative phosphorylation; Arginine biosynthesis; Purine metabolism; Pyrimidine metabolism; Alanine, aspartate and glutamate metabolism; Glycine, serine and threonine metabolism; Monobactam biosynthesis; Cysteine and methionine metabolism; Valine, leucine and isoleucine degradation; Valine, leucine and isoleucine biosynthesis; Lysine biosynthesis; Lysine degradation; Penicillin and cephalosporin biosynthesis; Arginine and proline metabolism; Carbapenem biosynthesis; Histidine metabolism; Tyrosine metabolism; Phenylalanine metabolism; Chlorocyclohexane and chlorobenzene degradation; Benzoate degradation; Fluorobenzoate degradation; Tryptophan metabolism; Phenylalanine, tyrosine and tryptophan biosynthesis; Novobiocin biosynthesis; Staurosporine biosynthesis; Phenazine biosynthesis; beta-Alanine metabolism; Taurine and hypotaurine metabolism; Phosphonate and phosphinate metabolism; Selenocompound metabolism; Cyanoamino acid metabolism; D-Amino acid metabolism; Glutathione metabolism; Starch and sucrose metabolism; Other glycan degradation; Amino sugar and nucleotide sugar metabolism; Streptomycin biosynthesis; Polyketide sugar unit biosynthesis; Acarbose and validamycin biosynthesis; Lipopolysaccharide biosynthesis; O-Antigen nucleotide sugar biosynthesis; Exopolysaccharide biosynthesis; Peptidoglycan biosynthesis; Teichoic acid biosynthesis; Glycerolipid metabolism; Inositol phosphate metabolism; Glycerophospholipid metabolism; Ether lipid metabolism; alpha-Linolenic acid metabolism; Sphingolipid metabolism; Pyruvate metabolism; Dioxin degradation; Xylene degradation; Toluene degradation; Chloroalkane and chloroalkene degradation; Naphthalene degradation; Aminobenzoate degradation; Glyoxylate and dicarboxylate metabolism; Nitrotoluene degradation; Propanoate metabolism; Styrene degradation; Butanoate metabolism; C5-Branched dibasic acid metabolism; One carbon pool by folate; Methane metabolism; Carbon fixation by Calvin cycle; Other carbon fixation pathways; Thiamine metabolism; Riboflavin metabolism; Vitamin B6 metabolism; Nicotinate and nicotinamide metabolism; Pantothenate and CoA biosynthesis; Biotin metabolism; Lipoic acid metabolism; Folate biosynthesis; Atrazine degradation; Porphyrin metabolism; Terpenoid backbone biosynthesis; Limonene degradation; Carotenoid biosynthesis; Pinene, camphor and geraniol degradation; Sesquiterpenoid and triterpenoid biosynthesis; Nitrogen metabolism; Sulfur metabolism; Caprolactam degradation; Degradation of flavonoids; Steroid degradation; Biosynthesis of various alkaloids; Biosynthesis of various other secondary metabolites; Biosynthesis of various antibiotics; Biosynthesis of various plant secondary metabolites; Biosynthesis of unsaturated fatty acids; Biosynthesis of siderophore group nonribosomal peptides
